A KEGG organism pathway
Organism: Shigella flexneri 301 (serotype 2a) (Prokaryotes > Bacteria > Enterobacteria > Shigella)
Derived from the reference map by orthology, which does not show that the pathway is active here.

[Reactions]
* Propenoyl-CoA <=> 3-Hydroxypropionyl-CoA. 3-Hydroxypropionyl-CoA <=> Propenoyl-CoA + H2O (R03045, EC 4.2.1.17). Catalysed by 3-hydroxyacyl-CoA dehydrogenase / enoyl-CoA hydratase / 3-hydroxybutyryl-CoA epimerase: fadJ (SF2419); 3-hydroxyacyl-CoA dehydrogenase / enoyl-CoA hydratase / 3-hydroxybutyryl-CoA epimerase / enoyl-CoA isomerase: fadB (SF3922).
* beta-Alanine <=> 3-Oxopropanoate. beta-Alanine + 2-Oxoglutarate <=> 3-Oxopropanoate + L-Glutamate (R00908, EC 2.6.1.19). Catalysed by 4-aminobutyrate aminotransferase: goaG (SF1307); 4-aminobutyrate aminotransferase / (S)-3-amino-2-methylpropionate transaminase / 5-aminovalerate transaminase: gabT (SF2689).
* beta-Alanine => Pantothenate. ATP + (R)-Pantoate + beta-Alanine <=> AMP + Diphosphate + Pantothenate (R02473, EC 6.3.2.1). Catalysed by pantoate--beta-alanine ligase: panC (SF0130).
* L-Aspartate => beta-Alanine. L-Aspartate <=> beta-Alanine + CO2 (R00489, EC 4.1.1.11, 4.1.1.15). Catalysed by aspartate 1-decarboxylase: panD (SF0128); glutamate decarboxylase: gadB (SF1734), SF2498, gadA (SF3594).
* 5,6-Dihydrouracil <=> Uracil. 5,6-Dihydrouracil + NAD+ <=> Uracil + NADH + H+ (R00977, EC 1.3.1.1). Catalysed by dihydropyrimidine dehydrogenase (NAD+) subunit PreT: SF2231.
* 4-Aminobutyraldehyde => 4-Aminobutanoate. 4-Aminobutyraldehyde + NAD+ + H2O <=> 4-Aminobutanoate + NADH + H+ (R02549, EC 1.2.1.19). Catalysed by aminobutyraldehyde dehydrogenase: SF1774.

[Compounds on the reference map, across all species]
Acetyl-CoA; L-Aspartate; Malonyl-CoA; beta-Alanine; Propanoyl-CoA; Uracil; L-Histidine; 3-Oxopropanoate; Spermidine; 4-Aminobutanoate; Malonate; Carnosine; 5,6-Dihydrouracil; 4-Aminobutyraldehyde; Spermine; Propynoate; Pantothenate; Propenoyl-CoA; 1,3-Diaminopropane; 3-Hydroxypropanoate; N-Acetyl-beta-alanine; beta-Alanyl-N(pi)-methyl-L-histidine; beta-Alanyl-CoA; 3-Ureidopropionate; D-4'-Phosphopantothenate; Quinolinate; beta-Alanyl-L-arginine; beta-Alanyl-L-lysine; 3-Aminopropanal; 3-Hydroxypropionyl-CoA; beta-Nitropropanoate; 3-Aminopropiononitrile

Name of this pathway: beta-Alanine metabolism - Shigella flexneri 301 (serotype 2a)
KEGG pathway sfl00410
Class: Metabolism > Metabolism of other amino acids

[Related pathways]
* Fatty acid biosynthesis; Pyrimidine metabolism; Alanine, aspartate and glutamate metabolism; Arginine and proline metabolism; Cyanoamino acid metabolism; Propanoate metabolism; Pantothenate and CoA biosynthesis
